One subsystem of Psychrobacter_sp__S23_bc19__testmultiplegenomes_RAST_fbamodel_SEED_model (TheMEMOLab/SalmonMicrobialGenomeAtlas_SMGA), a genome-scale metabolic model of Psychrobacter sp.: 6 reactions and 9 genes.
The model file names no subsystems; reactions are grouped by the subsystem or pathway that their identifiers have in BiGG, VMH, KEGG or MetaCyc, so a group may be only a fragment of its pathway.

reaction | equation | compartment | EC | gene rule | PMID
isocitrate glyoxylate lyase succinate forming | Isocitrate → Succinate + Glyoxalate | cytosol_0 | 4.1.3.1 | Psychrobacter_sp._S23_bc19__testmultiplegenomes.RAST.CDS.515 | -
hydrogen-peroxide:hydrogen-peroxide oxidoreductase | 2 H2O + O2 → 2 H2O2 | cytosol_0 | 1.11.1.21, 1.11.1.6 | Psychrobacter_sp._S23_bc19__testmultiplegenomes.RAST.CDS.1049 or Psychrobacter_sp._S23_bc19__testmultiplegenomes.RAST.CDS.2148 | -
10-Formyltetrahydrofolate amidohydrolase | H2O + 10-Formyltetrahydrofolate → Formate + H+ + Tetrahydrofolate | cytosol_0 | 3.5.1.10 | Psychrobacter_sp._S23_bc19__testmultiplegenomes.RAST.CDS.357 | -
Formate:NAD+ oxidoreductase | NAD + Formate → NADH + CO2 | cytosol_0 | 1.17.1.9, 1.2.1.2 | Psychrobacter_sp._S23_bc19__testmultiplegenomes.RAST.CDS.1839 | -
L-Glutamate:ferredoxin oxidoreductase (transaminating) | 2-Oxoglutarate + L-Glutamine + 2 H+ + 2 Reducedferredoxin → 2 L-Glutamate + 2 Oxidizedferredoxin | cytosol_0 | 1.4.7.1 | Psychrobacter_sp._S23_bc19__testmultiplegenomes.RAST.CDS.828 | -
2-Phosphoglycolate phosphohydrolase | H2O + 2-Phosphoglycolate → Phosphate + Glycolate | cytosol_0 | 3.1.3.18 | Psychrobacter_sp._S23_bc19__testmultiplegenomes.RAST.CDS.2927 or Psychrobacter_sp._S23_bc19__testmultiplegenomes.RAST.CDS.2685 or Psychrobacter_sp._S23_bc19__testmultiplegenomes.RAST.CDS.2685 or Psychrobacter_sp._S23_bc19__testmultiplegenomes.RAST.CDS.2482 | -

Subsystem: Glyoxylate and dicarboxylate metabolism